SRR9206222.asm1 (Gibbons-Lab/2021_microbiome_course_data): Sulfur metabolism
Organism: an organism or community that the file does not name
3 reactions and 3 genes.
The model file names no subsystems; reactions are grouped by the subsystem or pathway that their identifiers have in BiGG, VMH, KEGG or MetaCyc, so a group may be only a fragment of its pathway.

1. Adenosine 5'-phosphosulfate reductase;, EC 1.8.4.10
   Adenosine 5'-phosphosulfate + Reduced thioredoxin → AMP + 2 H+ + Sulfite + Oxidized thioredoxin  (cytosol)
   Genes: k141_82_62 or k141_98_42

2. FMNH2 dependent monooxygenase
   Reduced FMN + O2 + Taurine → Aminoacetaldehyde + FMN C17H19N4O9P + H2O + H+ + Sulfite  (cytosol)

3. Sulfite reductase (menaquinol) periplasmic
   2 H+ [periplasm] + 3 Menaquinol 8 [cytosol] + Sulfite [periplasm] → 3 H2O [periplasm] + Hydrogen sulfide [periplasm] + 3 Menaquinone 8 [cytosol]
   Genes: k141_18_43